One subsystem of SRR9219936.asm1 (Gibbons-Lab/2021_microbiome_course_data), a genome-scale metabolic model of an organism or community that the file does not name: 44 reactions and 20 genes.
The model file names no subsystems; reactions are grouped by the subsystem or pathway that their identifiers have in BiGG, VMH, KEGG or MetaCyc, so a group may be only a fragment of its pathway.

1. 2 methylbutanal dehydrogenase acid forming
   2 methylbutyraldehyde + H2O + NAD+ <-> 2 methyl butanoic acid + 2 H+ + NADH  (cytosol)

2. Acetolactate synthase, EC 2.2.1.6
   (S)-2-Acetolactate + Thiamine diphosphate <-> Hydroxy ethyl Thiamin diphosphate + Pyruvate  (cytosol)
   Genes: k141_654_4

3. O3-Acetyl-L-serine acetate-lyase (adding hydrogen sulfide)
   O-Acetyl-L-serine + Reduced thioredoxin + Thiosulfate -> Acetate + L-Cysteine + Sulfite + Oxidized thioredoxin + H+  (cytosol)
   Genes: k141_541_15

4. Aspartate transaminase
   2-Oxoglutarate + L-Cysteine -> L-Glutamate + Mercaptopyruvate  (cytosol)
   Genes: k141_1488_86

5. Aminopeptidase
   Ala L glu L + H2O <-> L-Alanine + L-Glutamate  (cytosol)
   Genes: k141_1488_8

6. L-alanine dehydrogenase, EC 1.4.1.1
   L-Alanine + H2O + NAD+ -> H+ + NADH + Ammonium + Pyruvate  (cytosol)
   Genes: k141_602_10

7. Aminopeptidase
   Ala-Gln + H2O <-> L-Alanine + L-Glutamine  (cytosol)
   Genes: k141_1488_8

8. Aminopeptidase
   Ala L asp L + H2O <-> L-Alanine + L-Aspartate  (cytosol)
   Genes: k141_1488_8

9. Aminopeptidase
   H2O + H+ + Met L ala L C8H16N2O3S <-> L-Alanine + L-Methionine  (cytosol)
   Genes: k141_1488_8

10. Aminopeptidase
   Ala-L-Thr-L + H2O <-> L-Alanine + L-Threonine  (cytosol)
   Genes: k141_1488_8

11. Aminopeptidase
   L-alanylglycine + H2O <-> L-Alanine + Glycine  (cytosol)
   Genes: k141_1488_8

12. Aminopeptidase
   Ala-Leu + H2O <-> L-Alanine + L-Leucine  (cytosol)
   Genes: k141_1488_8

13. Aminopeptidase
   Ala-His + H2O <-> L-Alanine + L-Histidine  (cytosol)
   Genes: k141_1488_8

14. Gly-Leu aminopeptidase
   Gly-Leu + H2O <-> Glycine + L-Leucine + H+  (cytosol)
   Genes: k141_1488_8

15. Aminopeptidase
   Gly asn L + H2O <-> L-Asparagine + Glycine  (cytosol)
   Genes: k141_1488_8

16. Aminopeptidase
   Gly asp L + H2O <-> L-Aspartate + Glycine  (cytosol)
   Genes: k141_1488_8

17. Aminopeptidase
   Gly-Gln + H2O <-> L-Glutamine + Glycine  (cytosol)
   Genes: k141_1488_8

18. Carbamoyl-phosphate synthase (glutamine-hydrolysing)
   2 ATP + L-Glutamine + H2O + Bicarbonate -> 2 ADP + Carbamoyl phosphate + L-Glutamate + 2 H+ + Phosphate  (cytosol)
   Genes: k141_1209_98 and k141_1209_99

19. Ornithine carbamoyltransferase
   Carbamoyl phosphate + Ornithine <-> L-Citrulline + H+ + Phosphate  (cytosol)
   Genes: k141_781_21

20. Aminopeptidase
   Gly glu L + H2O <-> L-Glutamate + Glycine  (cytosol)
   Genes: k141_1488_8

21. Aminopeptidase
   Gly-Met + H2O <-> Glycine + L-Methionine  (cytosol)
   Genes: k141_1488_8

22. Gly-Cys aminopeptidase
   Gly-Cys + H2O <-> L-Cysteine + Glycine + H+  (cytosol)
   Genes: k141_1488_8

23. Gly-Phe aminopeptidase
   Gly-Phe + H2O <-> Glycine + L-Phenylalanine + H+  (cytosol)
   Genes: k141_1488_8

24. Gly-Try aminopeptidase
   Gly-Tyr + H2O <-> Glycine + L-Tyrosine + H+  (cytosol)
   Genes: k141_1488_8

25. Threonine phosphotransferase
   O-Phospho-L-serine + L-Threonine -> L-Serine + L-Threonine O-3-phosphate  (cytosol)
   Genes: k141_232_29

26. Aminopeptidase
   Gly pro L C7H12N2O3 + H2O -> Glycine + H+ + L-Proline  (cytosol)
   Genes: k141_1488_8

27. Proline oxidase (L-proline, NADP), EC 1.5.1.2
   NADP+ + L-Proline -> 1-Pyrroline-5-carboxylate + 2 H+ + NADPH  (cytosol)
   Genes: k141_1290_22

28. Aminopeptidase
   H2O + Proline-histidine-glutamine tripeptide -> L-Glutamate + L-Histidine + L-Proline  (cytosol)
   Genes: k141_1488_8

29. Aminopeptidase
   H2O + Lysine-glutamine-glycine tripeptide -> L-Glutamate + Glycine + L-Lysine  (cytosol)
   Genes: k141_1488_8

30. Aminopeptidase
   Glycine-glycine-glutamine tripeptide + H2O -> L-Glutamine + 2 Glycine  (cytosol)
   Genes: k141_1488_8

31. Aminopeptidase
   H2O + Serine-glutamine-glycine tripeptide -> L-Glutamate + Glycine + L-Serine  (cytosol)
   Genes: k141_1488_8

32. Aspartate-semialdehyde dehydrogenase
   4-Phospho-L-aspartate + NADPH + H+ <-> L-Aspartate 4-semialdehyde + NADP+ + Phosphate  (cytosol)
   Genes: k141_1488_57

33. Cystathionine gamma-lyase
   O-Acetyl-L-serine + L-Homocysteine -> Acetate + L-Cystathionine + H+  (cytosol)
   Genes: k141_6_88

34. 3-dehydroquinate synthase
   2-Dehydro-3-deoxy-D-arabino-heptonate 7-phosphate -> 3-Dehydroquinate + Phosphate  (cytosol)
   Genes: k141_232_39

35. Homocitrate synthase
   Acetyl-CoA + 2-Oxoglutarate + H2O + 2 H+ -> CoA + 2 Hydroxybutane 1 2 4 tricarboxylate C7H7O7  (cytosol)
   Genes: k141_1209_141

36. L-Histidinol NAD oxidoreductase
   L-Histidinol + NAD+ -> H+ + L-Histidinal + NADH  (cytosol)
   Genes: k141_1254_11

37. L-Histidinal NAD oxidoreductase
   H2O + L-Histidinal + NAD+ -> 2 H+ + L-Histidine + NADH  (cytosol)
   Genes: k141_1254_11

38. 5-methyltetrahydropteroyltriglutamate methyltransferase
   S-Adenosyl-L-homocysteine + H+ + 5 Methyltetrahydropteroyltri L glutamate C25H36N8O12 <-> S-Adenosyl-L-methionine + Tetrahydropteroyltri L glutamate C24H34N8O12  (cytosol)
   Genes: k141_654_60

39. Phosphoribosyl-ATP pyrophosphatase
   H2O + 1-(5-Phosphoribosyl)-ATP -> Diphosphate + 1-(5-Phosphoribosyl)-AMP + H+  (cytosol)
   Genes: k141_1254_5

40. 3-phosphoshikimate 1-carboxyvinyltransferase
   Phosphoenolpyruvate + Shikimate 5-phosphate <-> 5-O-(1-Carboxyvinyl)-3-phosphoshikimate + Phosphate  (cytosol)
   Genes: k141_308_33

41. 2 oxobutanoyl coa phosphotransacetylation
   2-Methylbutanoyl-CoA + Phosphate -> 2 methylbutanoyl p + CoA  (cytosol)
   Genes: k141_1488_79

42. 2 methylbutanoyl p acyl kinase
   2 methylbutanoyl p + ADP -> 2 methyl butanoic acid + ATP  (cytosol)
   Genes: k141_1488_80

43. PUTA3, EC 1.2.1.88, 1.5.1.12
   L-Glutamate 5-semialdehyde + H2O + NAD+ -> L-Glutamate + 2 H+ + NADH  (cytosol)
   Genes: k141_1290_22

44. Phosphoserine:homoserine phosphotransferase
   L-Homoserine + O-Phospho-L-serine -> O-Phospho-L-homoserine + L-Serine  (cytosol)
   Genes: k141_232_29

Subsystem: Amino Acid Metabolism